L-isoleucine biosynthesis I (from threonine) in an organism or community that the file does not name
Subsystem of BPE_RA11 (Devlin-Moyer/macaw), a genome-scale metabolic model of an organism or community that the file does not name. It holds 5 reactions and 18 genes.

1. threonine dehydratase;threonine deaminase (RXN-15122)
   L-threonine <=> (2Z)-2-aminobut-2-enoate + H+ + H2O  (system)
   Genes: BP0139 or BP0798

2. pyruvate:2-oxobutanoate acetaldehydetransferase (decarboxylating);acetohydroxybutanoate synthase;(S)-2-aceto-2-hydroxybutanoate synthase (ACETOOHBUTSYN-RXN), EC 2.2.1.6
   2-oxobutanoate + H+ + pyruvate => (S)-2-aceto-2-hydroxybutanoate + CO2  (system)
   Genes: BP0467 or BP0773 or BP0784 or BP0789 or BP0790 or BP0860 or BP1538 or BP1860 or BP3453

3. (R)-2,3-dihydroxy-3-methylpentanoate isomeroreductase;2-aceto-2-hydroxy-butyrate:NADPH+ oxidoreductase (isomerizing) (ACETOOHBUTREDUCTOISOM-RXN), EC 1.1.1.86
   (S)-2-aceto-2-hydroxybutanoate + NADPH + H+ => (R)-2,3-dihydroxy-3-methylpentanoate + NADP+  (system)
   Genes: BP0791

4. dihydroxy-acid dehydratase;2,3-dihydroxy-3-methylvalerate hydro-lyase;(R)-2,3-dihydroxy-3-methylpentanoate dehydratase (DIHYDROXYMETVALDEHYDRAT-RXN), EC 4.2.1.9
   (R)-2,3-dihydroxy-3-methylpentanoate => (S)-3-methyl-2-oxopentanoate + H2O  (system)
   Genes: BP0289 or BP3043

5. L-isoleucine:2-oxoglutarate aminotransferase;isoleucine transaminase;branched-chain-amino-acid aminotransferase (BRANCHED-CHAINAMINOTRANSFERILEU-RXN), EC 2.6.1.42
   2-oxoglutarate + L-isoleucine <=> (S)-3-methyl-2-oxopentanoate + L-glutamate  (system)
   Genes: BP0103 or BP0769 or BP3398 or BP3571

Genes: BP0139, BP0798, BP0467, BP0773, BP0784, BP0789, BP0790, BP0860, BP1538, BP1860, BP3453, BP0103, BP0769, BP3398, BP3571, BP0289, BP3043, BP0791